One subsystem of target_model_Cluster15_nrps (kaist-sbml/gem), a genome-scale metabolic model of an organism or community that the file does not name: 7 reactions and 8 genes.

- H2O <-> oligoglycosylglucose + alpha-D-glucose in the cytoplasm. Dextrin 6-alpha-D-glucanohydrolase, encoded by XNR_RS04715 or XNR_RS25000.
- H2O + Sucrose <-> alpha-D-glucose + beta-D-fructofuranose in the cytoplasm. sucrose alpha-glucohydrolase, encoded by XNR_RS03045 or XNR_RS03070.
- beta-D-fructofuranose + alpha-D-glucose 6-phosphate(2-) <-> sucrose 6(F)-phosphate(2-) + H2O in the cytoplasm. Sucrose 6-phosphate fructohydrolase, encoded by XNR_RS03045 or XNR_RS03070.
- Protein N(pi)-phospho-L-histidine + Sucrose <-> sucrose 6(F)-phosphate(2-) + a [protein]-L-histidine in the cytoplasm. protein-Npi-phospho-L-histidine:sugar phosphotransferase, encoded by XNR_RS01520 and XNR_RS11840.
- Maltose + Protein N(pi)-phospho-L-histidine <-> maltose 6'-phosphate(2-) + a [protein]-L-histidine in the cytoplasm. protein-N(pi)-phosphohistidine:maltose 6'-phosphotransferase, encoded by XNR_RS01520 and XNR_RS11840.
- Trehalose + Protein N(pi)-phospho-L-histidine <-> a [protein]-L-histidine + alpha,alpha'-Trehalose 6-phosphate in the cytoplasm. rxn11965, encoded by XNR_RS01520 and XNR_RS11840.
- H2O <-> cellulose + cellobiose in the cytoplasm. 1,4-(1,3;1,4)-beta-D-glucan 4-glucanohydrolase, encoded by XNR_RS08660 or XNR_RS07040.

Genes: XNR_RS04715, XNR_RS25000, XNR_RS01520, XNR_RS11840, XNR_RS08660, XNR_RS07040, XNR_RS03045, XNR_RS03070

Subsystem: Starch and sucrose metabolism